Achromobacter xylosoxidans GCA_022444285.1 (cristalzucsd/Achromobacter_xylosoxidans), a genome-scale metabolic model of Achromobacter xylosoxidans: subsystems with one or two reactions
The model file names no subsystems; reactions are grouped by the subsystem or pathway that their identifiers have in BiGG, VMH, KEGG or MetaCyc, so a group may be only a fragment of its pathway.

1. HCO3 equilibration reaction, EC 4.2.1.1
   H2O + CO2 <-> H+ + Bicarbonate  (cytoplasm)
   Genes: G_MCH1986680__46__1 or G_MCH1990510__46__1
Subsystem: Butanoate metabolism

1. Uricase, EC 1.7.3.3
   O2 + 2 H2O + Urate -> Hydrogen peroxide + CO2 + Allantoin  (cytoplasm)
   Genes: G_MCH1990098__46__1
Subsystem: Nucleotides and nucleic acids

1. Superoxide dismutase, EC 1.15.1.1
   2 H+ + 2 Superoxide anion -> O2 + Hydrogen peroxide  (cytoplasm)
   Genes: G_MCH1987223__46__1 or G_MCH1987223__46__1 or G_MCH1984920__46__1 or G_MCH1984620__46__1
2. Catalase, EC 1.11.1.21, 1.11.1.6
   2 Hydrogen peroxide -> O2 + 2 H2O  (cytoplasm)
   Genes: G_MCH1985115__46__1 or G_MCH1985785__46__1 or G_MCH1985785__46__1
Subsystem: ROS Detoxification

1. Choline dehydrogenase, EC 1.1.1.1
   NAD+ + Choline -> H+ + Betaine aldehyde + NADH  (cytoplasm)
   Genes: G_MCH1987806__46__1 or G_MCH1989128__46__1 or G_MCH1985824__46__1
Subsystem: Other Amino Acid Metabolism

1. Trans-aconitate methyltransferase, EC 2.1.1.144
   S-Adenosyl-L-methionine + Trans-Aconitate -> S-Adenosyl-L-homocysteine + E-3-carboxy-2-pentenedioate 6-methyl ester  (cytoplasm)
   Genes: G_MCH1988231__46__1
2. Aconitate isomerase (spontaneous), EC 5.3.3.7
   Trans-Aconitate <-> Cis-Aconitate  (cytoplasm)
   Genes: none (spontaneous)
Subsystem: Alternate Carbon

1. ATP maintenance requirement, EC 3.6.1.5, 3.6.3.34, 3.6.3.20, 3.6.3.53, 3.6.3.8, 3.6.3.32, 3.6.4.12, 3.6.3.48, 3.6.3.40, 3.6.3.9, 3.6.3.23, 3.6.3.22, 3.6.3.54, 3.6.3.1, 3.6.1.8, 3.6.3.29, 3.6.3.17, 3.6.3.50, 3.6.3.39, 3.6.3.19, 3.6.3.4, 3.6.3.35, 3.6.3.16, 3.6.4.4, 3.6.3.37, 3.6.4.8, 3.6.3.31, 3.6.3.6, 3.6.4.5, 3.6.3.52, 3.6.3.2, 3.6.3.14, 3.6.3.51, 3.6.3.25, 3.6.3.38, 3.6.3.33, 3.6.3.43, 3.6.4.10, 3.6.4.13, 3.6.3.3, 3.6.3.10, 3.6.3.24, 3.6.3.44, 3.6.3.15, 3.6.3.5, 3.6.1.3, 3.6.1.15, 3.6.4.2, 3.6.4.3, 3.6.3.42, 3.6.3.11, 3.6.3.28, 3.6.3.30, 3.6.4.1, 3.6.4.11, 3.6.3.47, 3.6.4.6, 3.6.3.36, 3.6.3.21, 3.6.3.12, 3.6.3.18, 3.6.3.26, 3.6.3.27, 3.6.3.7, 3.6.4.9, 3.6.4.7, 3.6.3.46, 3.6.3.41, 3.6.3.49
   ATP + H2O -> H+ + ADP + Phosphate  (cytoplasm)
2. Nucleoside-triphosphatase (ATP), EC 3.6.1.5, 3.6.3.34, 3.6.3.20, 3.6.3.53, 3.6.3.8, 3.6.3.32, 3.6.4.12, 3.6.3.48, 3.6.3.40, 3.6.3.9, 3.6.3.23, 3.6.3.22, 3.6.3.54, 3.6.3.1, 3.6.1.8, 3.6.3.29, 3.6.3.17, 3.6.3.50, 3.6.3.39, 3.6.3.19, 3.6.3.4, 3.6.3.35, 3.6.3.16, 3.6.4.4, 3.6.3.37, 3.6.4.8, 3.6.3.31, 3.6.3.6, 3.6.4.5, 3.6.3.52, 3.6.3.2, 3.6.3.14, 3.6.3.51, 3.6.3.25, 3.6.3.38, 3.6.3.33, 3.6.3.43, 3.6.4.10, 3.6.4.13, 3.6.3.3, 3.6.3.10, 3.6.3.24, 3.6.3.44, 3.6.3.15, 3.6.3.5, 3.6.1.3, 3.6.1.15, 3.6.4.2, 3.6.4.3, 3.6.3.42, 3.6.3.11, 3.6.3.28, 3.6.3.30, 3.6.4.1, 3.6.4.11, 3.6.3.47, 3.6.4.6, 3.6.3.36, 3.6.3.21, 3.6.3.12, 3.6.3.18, 3.6.3.26, 3.6.3.27, 3.6.3.7, 3.6.4.9, 3.6.4.7, 3.6.3.46, 3.6.3.41, 3.6.3.49
   ATP + H2O -> H+ + ADP + Phosphate  (cytoplasm)
   Genes: G_MCH1988028__46__1 or G_MCH1985961__46__1
Subsystem: Biomass and maintenance functions

1. Selenophosphate synthase, EC 2.7.9.3
   ATP + H2O + Selenide -> Phosphate + AMP + Selenophosphate  (cytoplasm)
   Genes: G_MCH1988761__46__1
Subsystem: Selenoamino acid metabolism

1. Hydrogen peroxide reductase (thioredoxin), EC 1.11.1.15, 1.11.1.16
   Hydrogen peroxide + Reduced thioredoxin -> Oxidized thioredoxin + 2 H2O  (cytoplasm)
   Genes: (G_MCH1986174__46__1 and G_MCH1986173__46__1) or G_MCH1989870__46__1 or G_MCH1987839__46__1 or G_MCH1986842__46__1 or G_MCH1984894__46__1 or G_MCH1986824__46__1
Subsystem: Cofactor and Prosthetic Group Metabolism

1. Flavodoxin reductase (NADPH)
   2 Flavodoxin semi oxidized + NADPH -> 2 Flavodoxin reduced + H+ + NADP+  (cytoplasm)
   Genes: G_MCH1986141__46__1
Subsystem: Iron uptake and metabolism

1. 3-oxoadipyl-CoA thiolase, EC 2.3.1.16, 2.3.1.174
   3-Oxoadipyl-CoA + CoA -> Acetyl-CoA + Succinyl-CoA  (cytoplasm)
   Genes: G_MCH1989547__46__1 or G_MCH1990362__46__1 or G_MCH1987212__46__1 or G_MCH1989845__46__1 or G_MCH1985176__46__1 or G_MCH1985169__46__1 or G_MCH1986960__46__1 or G_MCH1986964__46__1 or G_MCH1987351__46__1 or G_MCH1984917__46__1
Subsystem: Benzoate degradation

1. Hydroxymethylglutaryl-CoA lyase, EC 4.1.3.4
   Hydroxymethylglutaryl CoA -> Acetyl-CoA + Acetoacetate  (cytoplasm)
   Genes: G_MCH1990148__46__1
Subsystem: Terpenoid backbone biosynthesis

1. Cyanide sulfurtransferase, EC 2.8.1.1
   Hydrogen cyanide + Thiosulfate -> Thiocyanate + H+ + Sulfite  (cytoplasm)
   Genes: G_MCH1988058__46__1 or G_MCH1986736__46__1
Subsystem: Sulfite metabolism

1. Acid phosphatase (FMN), EC 3.1.3.102, 3.1.3.2
   H2O + FMN -> Phosphate + Riboflavin  (cytoplasm)
   Genes: G_MCH1986991__46__1
Subsystem: Riboflavin metabolism

1. Betaine-aldehyde dehydrogenase, EC 1.2.1.8
   NADP+ + H2O + Betaine aldehyde -> 2 H+ + Glycine betaine + NADPH  (cytoplasm)
   Genes: G_MCH1989998__46__1
Subsystem: Alternate Carbon and Nitrogen source, Amines and Polyamines Metabolism

1. Betaine-aldehyde dehydrogenase, EC 1.2.1.8
   NAD+ + H2O + Betaine aldehyde -> 2 H+ + Glycine betaine + NADH  (cytoplasm)
   Genes: G_MCH1989998__46__1
Subsystem: Glycine, serine and threonine metabolism

1. Glutathione peridoxase, EC 1.11.1.9
   2 Reduced glutathione + Hydrogen peroxide -> 2 H2O + Oxidized glutathione  (cytoplasm)
   Genes: G_MCH1987839__46__1
Subsystem: Glutathione metabolism